Cofactor and Prosthetic Group Metabolism in an organism or community that the file does not name
Subsystem of SRR9275128.asm1 (Gibbons-Lab/2021_microbiome_course_data), a genome-scale metabolic model of an organism or community that the file does not name. It holds 20 reactions and 24 genes.
The model file names no subsystems; reactions are grouped by the subsystem or pathway that their identifiers have in BiGG, VMH, KEGG or MetaCyc, so a group may be only a fragment of its pathway.

1. Alkaline phosphatase (Dihydroneopterin)
   2-Amino-4-hydroxy-6-(erythro-1,2,3-trihydroxypropyl)dihydropteridine triphosphate + 3 H2O => Dihydroneopterin + 2 H+ + 3 Phosphate  (cytosol)
   Genes: k141_62_96

2. GTP cyclohydrolase II
   GTP + 3 H2O => 2 5 Diamino 6 hydroxy 4 5 phosphoribosylamino pyrimidine + Formate + 2 H+ + Diphosphate  (cytosol)
   Genes: k141_13_10

3. ATP:GTP 3'-diphosphotransferase, EC 2.7.6.5
   ATP + GTP => AMP + Guanosine 3'-diphosphate 5'-triphosphate + H+  (cytosol)
   Genes: k141_34_27

4. Lipoate-ATP adenylate transferase
   ATP + H+ + Lipoate => Lipoyl-AMP + Diphosphate  (cytosol)
   Genes: k141_19_8

5. Nicotinamide ribonucleotide phosphohydrolase
   H2O + NMN => Phosphate + N Ribosylnicotinamide  (cytosol)
   Genes: k141_95_13

6. Purine-nucleoside phosphorylase
   Phosphate + N Ribosylnicotinamide <=> Nicotinamide + Alpha-D-Ribose 1-phosphate + H+  (cytosol)
   Genes: k141_63_40

7. Nucleotide phosphatase
   Nicotinate D-ribonucleoside + Phosphate <=> Nicotinate + Alpha-D-Ribose 1-phosphate + H+  (cytosol)
   Genes: k141_63_40

8. Pantothenate synthase
   Beta-Alanine + ATP + (R)-Pantoate => AMP + (R)-Pantothenate + Diphosphate + H+  (cytosol)
   Genes: k141_144_148

9. Phosphopantothenate-cysteine ligase
   D-4'-Phosphopantothenate + CTP + L-Cysteine => N-((R)-4-Phosphopantothenoyl)-L-cysteine + CMP + Diphosphate + H+  (cytosol)
   Genes: k141_10_179

10. Pyridoxal kinase
   ATP + Pyridoxal => ADP + Pyridoxal 5'-phosphate + H+  (cytosol)
   Genes: k141_64_164

11. Riboflavin kinase
   ATP + Riboflavin C17H20N4O6 => ADP + FMN C17H19N4O9P + H+  (cytosol)
   Genes: k141_95_144

12. FMN adenylyltransferase
   ATP + FMN C17H19N4O9P + H+ => FAD + Diphosphate  (cytosol)
   Genes: k141_95_144

13. Riboflavin synthase
   4-(1-D-Ribitylamino)-5-aminouracil + 3,4-dihydroxy-2-butanone 4-phosphate => 6,7-Dimethyl-8-(1-D-ribityl)lumazine + 2 H2O + Phosphate  (cytosol)
   Genes: k141_144_201

14. Staphyloferrin A Mediated Iron Acquisition
   Fe2+ + Staphyloferrin A <=> Iron bound extracellular staphyloferrin A  (extracellular space)
   Genes: k141_131_38

15. Staphyloferrin B Mediated Iron Acquisition
   Fe2+ + Staphyloferrin B <=> Iron bound extracellular staphyloferrin B  (extracellular space)
   Genes: k141_131_38

16. Superoxide dismutase
   2 Superoxide anion + 2 H+ => Hydrogen peroxide + O2  (cytosol)
   Genes: k141_141_23

17. Hydrogen peroxide reductase (thioredoxin), EC 1.11.1.15, 1.11.1.16
   Hydrogen peroxide + Reduced thioredoxin => 2 H2O + Oxidized thioredoxin  (cytosol)
   Genes: k141_124_14 or k141_12_72 or k141_26_15 or k141_39_197 or k141_42_47 or (k141_124_14 and k141_39_197) or (k141_124_14 and k141_42_47) or (k141_12_72 and k141_37_50) or (k141_37_50 and k141_39_197) or (k141_124_14 and k141_39_197 and k141_42_47) or (k141_12_72 and k141_42_46 and k141_42_47)

18. Glycine-cleavage complex
   GcvH N6-(lipoyl)lysine + Glycine + H+ => CO2 + S-Aminomethyldihydrolipoylprotein (gcvH)  (cytosol)
   Genes: k141_65_157 and k141_95_117

19. Glycine cleavage complex
   S-Aminomethyldihydrolipoylprotein (gcvH) + 5,6,7,8-Tetrahydrofolate => Dihydrolipolprotein (gcvH) + 5,10-Methylenetetrahydrofolate + Ammonium  (cytosol)
   Genes: k141_37_31 and k141_95_117

20. Glycine-cleavage complex
   Dihydrolipolprotein (gcvH) + NAD+ <=> GcvH N6-(lipoyl)lysine + H+ + NADH  (cytosol)
   Genes: k141_84_27 and k141_95_117

Genes: k141_62_96, k141_95_144, k141_65_157, k141_95_117, k141_37_31, k141_84_27, k141_13_10, k141_34_27, k141_19_8, k141_95_13, k141_63_40, k141_144_148, k141_10_179, k141_64_164, k141_144_201, k141_131_38, k141_141_23, k141_124_14, k141_12_72, k141_26_15, k141_39_197, k141_42_47, k141_37_50, k141_42_46